AGORA2 Bacteroides fragilis HMW 615: Inositol phosphate metabolism
Organism: Bacteroides fragilis HMW 615
9 reactions and 8 genes.

1. D-2,3-Dikety 4-deoxy-epi-inisitol dehydratase, EC 3.7.1.22
   D-2,3-Diketo 4-deoxy-epi-inositol + H2O => 5-Deoxy glucuronic acid + H+  (cytosol)
   Genes: HMPREF1204_RS08800
   MetaNetX MNXR75503

2. 1-Phosphatidyl-1D-Myo-Inositol-3, 4-Bisphosphate 4-Phosphohydrolase, EC 3.1.3.66
   H2O + 1-phosphatidyl-1D-myo-inositol 3,4-bisphosphate(5-) => 1-phosphatidyl-1D-myo-inositol 3-phosphate(3-) + phosphate  (cytosol)
   Genes: HMPREF1204_RS04680
   Rhea 17196; KEGG R07299

3. Inositol-1, 4, 5-Trisphosphate 3-Kinase
   ATP + 1D-myo-inositol 1,4,5-trisphosphate(6-) => ADP + H+ + 1D-myo-inositol 1,3,4,5-tetrakisphosphate(8-)  (cytosol)
   Genes: HMPREF1204_RS12785 or WP_005814777.1
   MetaNetX MNXR101564

4. Myo-Inositol 1-Phosphatase, EC 3.1.3.25
   H2O + 1D-myo-inositol 1-phosphate(2-) => myo-inositol + phosphate  (cytosol)
   Genes: HMPREF1204_RS15295
   Rhea 27673; KEGG R01185; MetaNetX MNXR101570

5. Inositol-3, 4-Bisphosphate 4-Phosphatase, EC 3.1.3.66
   H2O + 1D-myo-Inositol 3,4-bisphosphate => 1D-myo-inositol 3-phosphate(2-) + phosphate  (cytosol)
   Genes: HMPREF1204_RS04680
   MetaNetX MNXR100776

6. Myo-Inositol 3-Phosphatase, EC 3.1.3.25
   H2O + 1D-myo-inositol 3-phosphate(2-) => myo-inositol + phosphate  (cytosol)
   Genes: HMPREF1204_RS15295
   Rhea 30742; KEGG R01187; MetaNetX MNXR101574

7. Myo-Inositol 4-Phosphatase, EC 3.1.3.25
   H2O + 1D-myo-inositol 4-phosphate(2-) => myo-inositol + phosphate  (cytosol)
   Genes: HMPREF1204_RS15295
   Rhea 30738; KEGG R01186; MetaNetX MNXR101579

8. myo-Inositol-hexakisphosphate 6-phosphohydrolase
   H2O + myo-inositol hexakisphosphate(12-) <=> myo-inositol 1,3,4,5,6-pentakisphosphate(10-) + phosphate  (cytosol)
   Genes: WP_005793930.1 or HMPREF1204_RS08140

9. ATP:1-phosphatidyl-1D-myo-inositol-4-phosphate 5-phosphotransferase
   ATP + 1-phosphatidyl-1D-myo-inositol 4-phosphate(3-) <=> ADP + H+ + phosphatidylinositol 4,5-bisphosphate  (cytosol)
   Genes: WP_005783866.1